A KEGG organism pathway
Organism: Chryseobacterium sp. PMSZPI (Prokaryotes > Bacteria > Bacteroidota > Chryseobacterium)
Projected from a reference pathway through KEGG orthologs, so not all of it need apply to this organism.
Only part of this genome's gene assignments is listed here.

## Reactions
  beta-Alanine => Pantothenate. ATP + (R)-Pantoate + beta-Alanine <=> AMP + Diphosphate + Pantothenate (R02473, EC 6.3.2.1). Catalysed by pantoate--beta-alanine ligase: panC (ACL0VS_13650).

Name of this pathway: beta-Alanine metabolism - Chryseobacterium sp. PMSZPI
KEGG pathway chrr00410
Class: Metabolism > Metabolism of other amino acids
